Glycerophospholipid metabolism in Enterobacter cloacae subsp. cloacae ATCC 13047
Subsystem of KBase model GCF_000025565.1, a genome-scale metabolic model of Enterobacter cloacae subsp. cloacae ATCC 13047. It holds 111 reactions and 19 genes.
The model file names no subsystems; reactions are grouped by the subsystem or pathway that their identifiers have in BiGG, VMH, KEGG or MetaCyc, so a group may be only a fragment of its pathway.

1. Lysophospholipase L1 (2-acylglycerophosphoethanolamine, n-C16:1) (periplasm) (rxn08807_c0), EC 3.1.1.5
   H2O + 1-Acyl-sn-glycero-3-phosphoethanolamine hexadec-9-enoyl <-> H+ + Glycerophosphoethanolamine + hexadecenoate  (cytosol)
   Genes: ECL_04970

2. Lysophospholipase L2 (2-acylglycerophosphoethanolamine, n-C12:0) (rxn08838_c0), EC 3.1.1.5
   H2O + 2-Acyl-sn-glycero-3-phosphoethanolamine dodecanoyl <-> H+ + Glycerophosphoethanolamine + ddca  (cytosol)
   Genes: ECL_04970

3. Lysophospholipase L1 (2-acylglycerophosphoethanolamine, n-C18:1) (periplasm) (rxn08809_c0), EC 3.1.1.5
   H2O + L-2-Lysophosphatidylethanolamine <-> H+ + Glycerophosphoethanolamine + octadecenoate  (cytosol)
   Genes: ECL_04970

4. Lysophospholipase L2 (2-acylglycerophosphoethanolamine, n-C16:0) (rxn08841_c0), EC 3.1.1.5
   H2O + 2-Acyl-sn-glycero-3-phosphoethanolamine (n-C16:0) <-> H+ + Palmitate + Glycerophosphoethanolamine  (cytosol)
   Genes: ECL_04970

5. Lysophospholipase L1 (2-acylglycerophosphotidate, n-C16:0) (periplasm) (rxn08799_c0), EC 3.1.1.5
   H2O + 1-hexadecanoyl-sn-glycerol 3-phosphate <-> 2 H+ + Glycerol-3-phosphate + Palmitate  (cytosol)
   Genes: ECL_04970

6. Lysophospholipase L2 (2-acylglycerophosphotidate, n-C12:0) (rxn08817_c0), EC 3.1.1.5
   H2O + 2-dodecanoyl-sn-glycerol 3-phosphate <-> 2 H+ + Glycerol-3-phosphate + ddca  (cytosol)
   Genes: ECL_04970

7. Lysophospholipase L1 (2-acylglycerophosphotidate, n-C12:0) (periplasm) (rxn08796_c0), EC 3.1.1.5
   H2O + 1-dodecanoyl-sn-glycerol 3-phosphate <-> H+ + Glycerol-3-phosphate + ddca  (cytosol)
   Genes: ECL_04970

8. Lysophospholipase L2 (2-acylglycerophosphotidate, n-C18:1) (rxn08823_c0), EC 3.1.1.5
   H2O + 2-octadec-11-enoyl-sn-glycerol 3-phosphate <-> 2 H+ + Glycerol-3-phosphate + octadecenoate  (cytosol)
   Genes: ECL_04970

9. Lysophospholipase L1 (2-acylglycerophosphotidate, n-C18:1) (periplasm) (rxn08802_c0), EC 3.1.1.5
   H2O + 1-octadec-11-enoyl-sn-glycerol 3-phosphate <-> 2 H+ + Glycerol-3-phosphate + octadecenoate  (cytosol)
   Genes: ECL_04970

10. sn-Glycerol-3-phosphate:NADP+ 2-oxidoreductase (rxn00612_c0), EC 1.1.1.94
   NADP + Glycerol-3-phosphate <-> NADPH + H+ + Glycerone-phosphate  (cytosol)
   Genes: ECL_00156

11. sn-Glycerol-3-phosphate:NAD+ 2-oxidoreductase (rxn00611_c0), EC 1.1.1.8, 1.1.1.94
   NAD + Glycerol-3-phosphate <-> NADH + H+ + Glycerone-phosphate  (cytosol)
   Genes: ECL_00156

12. sn-Glycerol-3-phosphate:(acceptor) 2-oxidoreductase (rxn00616_c0), EC 1.1.5.3, 1.1.99.5
   FAD + H+ + Glycerol-3-phosphate <-> Glycerone-phosphate + FADH2  (cytosol)
   Genes: ECL_03534 or ECL_04789 or ECL_03533

13. glycerol-3-phosphate acyltransferase (C18:0) (rxn08551_c0), EC 2.3.1.15
   H+ + Glycerol-3-phosphate + Octadecanoyl-ACP -> ACP + 1-octadecanoyl-sn-glycerol 3-phosphate  (cytosol)
   Genes: ECL_00298 or (ECL_04385 and ECL_02546)

14. Lysophospholipase L1 (2-acylglycerophosphotidate, n-C18:0) (periplasm) (rxn08801_c0), EC 3.1.1.5
   H2O + 1-octadecanoyl-sn-glycerol 3-phosphate <-> H+ + Glycerol-3-phosphate + ocdca  (cytosol)
   Genes: ECL_04970

15. Phosphatidylglycerol synthase (n-C16:0) (rxn09111_c0), EC 2.7.8.5
   Glycerol-3-phosphate + CDP-1,2-dihexadecanoylglycerol <-> CMP + Phosphatidylglycerophosphate dihexadecanoyl  (cytosol)
   Genes: ECL_01376

16. phosphatidylglycerol phosphate phosphatase (n-C16:0) (rxn09104_c0), EC 3.1.3.27
   H2O + Phosphatidylglycerophosphate dihexadecanoyl -> Phosphate + H+ + Phosphatidylglycerol dihexadecanoyl  (cytosol)
   Genes: ECL_01745

17. Phosphatidylglycerol synthase (n-C18:1) (rxn09114_c0), EC 2.7.8.5
   Glycerol-3-phosphate + CDP-1,2-dioctadec-11-enoylglycerol <-> CMP + Phosphatidylglycerophosphate dioctadec-11-enoyl  (cytosol)
   Genes: ECL_01376

18. phosphatidylglycerol phosphate phosphatase (n-C18:1) (rxn09107_c0), EC 3.1.3.27
   H2O + Phosphatidylglycerophosphate dioctadec-11-enoyl -> Phosphate + H+ + Phosphatidylglycerol dioctadec-11-enoyl  (cytosol)
   Genes: ECL_01745

19. Lysophospholipase L2 (2-acylglycerophosphotidate, n-C18:0) (rxn08822_c0), EC 3.1.1.5
   H2O + 2-octadecanoyl-sn-glycerol 3-phosphate <-> 2 H+ + Glycerol-3-phosphate + ocdca  (cytosol)
   Genes: ECL_04970

20. Lysophospholipase L2 (2-acylglycerophosphotidate, n-C16:1) (rxn08821_c0), EC 3.1.1.5
   H2O + 2-hexadec-9-enoyl-sn-glycerol 3-phosphate <-> 2 H+ + Glycerol-3-phosphate + hexadecenoate  (cytosol)
   Genes: ECL_04970

21. glycerol-3-phosphate acyltransferase (C12:0) (rxn08546_c0), EC 2.3.1.15
   Glycerol-3-phosphate + Dodecanoyl-ACP -> ACP + 1-dodecanoyl-sn-glycerol 3-phosphate  (cytosol)
   Genes: ECL_00298 or (ECL_04385 and ECL_02546)

22. 1-tetradecanoyl-sn-glycerol 3-phosphate O-acyltransferase (n-C12:0) (rxn08083_c0), EC 2.3.1.51
   H+ + Dodecanoyl-ACP + 1-dodecanoyl-sn-glycerol 3-phosphate -> ACP + 1,2-didodecanoyl-sn-glycerol 3-phosphate  (cytosol)
   Genes: ECL_04340

23. CDP-diacylglycerol synthetase (n-C12:0) (rxn08306_c0), EC 2.7.7.41
   CTP + 1,2-didodecanoyl-sn-glycerol 3-phosphate <-> PPi + H+ + CDP-1,2-didodecanoylglycerol  (cytosol)
   Genes: ECL_00978

24. Phosphatidylserine syntase (n-C12:0) (rxn09205_c0), EC 2.7.8.8
   L-Serine + CDP-1,2-didodecanoylglycerol -> CMP + 2 H+ + phosphatidylserine didodecanoyl  (cytosol)
   Genes: ECL_03921

25. Phosphatidylserine decarboxylase (n-C12:0) (rxn09197_c0), EC 4.1.1.65
   2 H+ + phosphatidylserine didodecanoyl <-> CO2 + phosphatidylethanolamine didodecanoyl  (cytosol)
   Genes: ECL_00561

26. CDP-Diacylglycerol pyrophostatase (n-C12:0) (rxn08199_c0), EC 3.6.1.26
   H2O + CDP-1,2-didodecanoylglycerol -> CMP + H+ + 1,2-didodecanoyl-sn-glycerol 3-phosphate  (cytosol)
   Genes: ECL_05059

27. diacylglycerol kinase (n-C12:0) (rxn08294_c0), EC 2.7.1.107
   ATP + 1,2-Diacyl-sn-glycerol didodecanoyl <-> ADP + 1,2-didodecanoyl-sn-glycerol 3-phosphate  (cytosol)
   Genes: ECL_00299

28. Phosphatidylglycerol synthase (n-C12:0) (rxn09108_c0), EC 2.7.8.5
   Glycerol-3-phosphate + CDP-1,2-didodecanoylglycerol <-> CMP + Phosphatidylglycerophosphate didodecanoyl  (cytosol)
   Genes: ECL_01376

29. phosphatidylglycerol phosphate phosphatase (n-C14:0) (rxn09101_c0), EC 3.1.3.27
   H2O + Phosphatidylglycerophosphate didodecanoyl -> Phosphate + H+ + Phosphatidylglycerol didodecanoyl  (cytosol)
   Genes: ECL_01745

30. Phosphatidylglycerol synthase (n-C18:0) (rxn09113_c0), EC 2.7.8.5
   Glycerol-3-phosphate + CDP-1,2-dioctadecanoylglycerol <-> CMP + Phosphatidylglycerophosphate dioctadecanoyl  (cytosol)
   Genes: ECL_01376

31. phosphatidylglycerol phosphate phosphatase (n-C18:0) (rxn09106_c0), EC 3.1.3.27
   H2O + Phosphatidylglycerophosphate dioctadecanoyl -> Phosphate + H+ + Phosphatidylglycerol dioctadecanoyl  (cytosol)
   Genes: ECL_01745

32. Lysophospholipase L2 (2-acylglycerophosphotidate, n-C16:0) (rxn08820_c0), EC 3.1.1.5
   H2O + 2-hexadecanoyl-sn-glycerol 3-phosphate <-> 2 H+ + Glycerol-3-phosphate + Palmitate  (cytosol)
   Genes: ECL_04970

33. glycerol-3-phosphate acyltransferase (C14:0) (rxn08547_c0), EC 2.3.1.15
   Glycerol-3-phosphate + Myristoyl-ACP -> ACP + 1-tetradecanoyl-sn-glycerol 3-phosphate  (cytosol)
   Genes: ECL_00298 or (ECL_04385 and ECL_02546)

34. 1-tetradecanoyl-sn-glycerol 3-phosphate O-acyltransferase (n-C14:0) (rxn08084_c0), EC 2.3.1.51
   H+ + Myristoyl-ACP + 1-tetradecanoyl-sn-glycerol 3-phosphate -> ACP + 1,2-ditetradecanoyl-sn-glycerol 3-phosphate  (cytosol)
   Genes: ECL_04340

35. CDP-diacylglycerol synthetase (n-C14:0) (rxn08307_c0), EC 2.7.7.41
   CTP + 1,2-ditetradecanoyl-sn-glycerol 3-phosphate <-> PPi + H+ + CDP-1,2-ditetradecanoylglycerol  (cytosol)
   Genes: ECL_00978

36. Phosphatidylserine syntase (n-C14:0) (rxn09206_c0), EC 2.7.8.8
   L-Serine + CDP-1,2-ditetradecanoylglycerol -> CMP + 2 H+ + phosphatidylserine ditetradecanoyl  (cytosol)
   Genes: ECL_03921

37. Phosphatidylserine decarboxylase (n-C14:0) (rxn09198_c0), EC 4.1.1.65
   2 H+ + phosphatidylserine ditetradecanoyl <-> CO2 + phosphatidylethanolamine ditetradecanoyl  (cytosol)
   Genes: ECL_00561

38. CDP-Diacylglycerol pyrophostatase (n-C14:0) (rxn08200_c0), EC 3.6.1.26
   H2O + CDP-1,2-ditetradecanoylglycerol -> CMP + H+ + 1,2-ditetradecanoyl-sn-glycerol 3-phosphate  (cytosol)
   Genes: ECL_05059

39. diacylglycerol kinase (n-C14:0) (rxn08295_c0), EC 2.7.1.107
   ATP + 1,2-Diacyl-sn-glycerol ditetradecanoyl <-> ADP + 1,2-ditetradecanoyl-sn-glycerol 3-phosphate  (cytosol)
   Genes: ECL_00299

40. Phosphatidylglycerol synthase (n-C14:0) (rxn09109_c0), EC 2.7.8.5
   Glycerol-3-phosphate + CDP-1,2-ditetradecanoylglycerol <-> CMP + Phosphatidylglycerophosphate ditetradecanoyl  (cytosol)
   Genes: ECL_01376

41. phosphatidylglycerol phosphate phosphatase (n-C14:0) (rxn09102_c0), EC 3.1.3.27
   H2O + Phosphatidylglycerophosphate ditetradecanoyl -> Phosphate + H+ + Phosphatidylglycerol ditetradecanoyl  (cytosol)
   Genes: ECL_01745

42. Lysophospholipase L1 (2-acylglycerophosphotidate, n-C14:0) (periplasm) (rxn08797_c0), EC 3.1.1.5
   H2O + 1-tetradecanoyl-sn-glycerol 3-phosphate <-> H+ + Glycerol-3-phosphate + Myristic acid  (cytosol)
   Genes: ECL_04970

43. glycerol-3-phosphate acyltransferase (C18:1) (rxn08552_c0), EC 2.3.1.15
   2 H+ + Glycerol-3-phosphate + Octadecenoyl-ACP -> ACP + 1-octadec-11-enoyl-sn-glycerol 3-phosphate  (cytosol)
   Genes: ECL_00298 or (ECL_04385 and ECL_02546)

44. 1-octadec-7-enoyl-sn-glycerol 3-phosphate O-acyltransferase (n-C18:1) (rxn08089_c0), EC 2.3.1.51
   H+ + Octadecenoyl-ACP + 1-octadec-11-enoyl-sn-glycerol 3-phosphate -> ACP + 1,2-dioctadec-11-enoyl-sn-glycerol 3-phosphate  (cytosol)
   Genes: ECL_04340

45. diacylglycerol kinase (n-C18:1) (rxn08300_c0), EC 2.7.1.107
   ATP + 1,2-Diacyl-sn-glycerol dioctadec-11-enoyl <-> ADP + 1,2-dioctadec-11-enoyl-sn-glycerol 3-phosphate  (cytosol)
   Genes: ECL_00299

46. CDP-diacylglycerol synthetase (n-C18:1) (rxn08312_c0), EC 2.7.7.41
   CTP + 1,2-dioctadec-11-enoyl-sn-glycerol 3-phosphate <-> PPi + H+ + CDP-1,2-dioctadec-11-enoylglycerol  (cytosol)
   Genes: ECL_00978

47. CDP-Diacylglycerol pyrophostatase (n-C18:1) (rxn08205_c0), EC 3.6.1.26
   H2O + CDP-1,2-dioctadec-11-enoylglycerol -> CMP + H+ + 1,2-dioctadec-11-enoyl-sn-glycerol 3-phosphate  (cytosol)
   Genes: ECL_05059

48. Phosphatidylserine syntase (n-C18:1) (rxn09211_c0), EC 2.7.8.8
   L-Serine + CDP-1,2-dioctadec-11-enoylglycerol -> CMP + 2 H+ + phosphatidylserine dioctadec-11-enoyl  (cytosol)
   Genes: ECL_03921

49. Phosphatidylserine decarboxylase (n-C18:1) (rxn09203_c0), EC 4.1.1.65
   2 H+ + phosphatidylserine dioctadec-11-enoyl <-> CO2 + phosphatidylethanolamine dioctadec-11-enoyl  (cytosol)
   Genes: ECL_00561

50. Phosphatidylglycerol synthase (n-C14:1) (rxn09110_c0), EC 2.7.8.5
   Glycerol-3-phosphate + CDP-1,2-ditetradec-7-enoylglycerol <-> CMP + Phosphatidylglycerophosphate ditetradec-7-enoyl  (cytosol)
   Genes: ECL_01376

51. phosphatidylglycerol phosphate phosphatase (n-C14:1) (rxn09103_c0), EC 3.1.3.27
   H2O + Phosphatidylglycerophosphate ditetradec-7-enoyl -> Phosphate + H+ + Phosphatidylglycerol ditetradec-7-enoyl  (cytosol)
   Genes: ECL_01745

52. Lysophospholipase L2 (2-acylglycerophosphotidate, n-C14:0) (rxn08818_c0), EC 3.1.1.5
   H2O + 2-tetradecanoyl-sn-glycerol 3-phosphate <-> 2 H+ + Glycerol-3-phosphate + Myristic acid  (cytosol)
   Genes: ECL_04970

53. glycerol-3-phosphate acyltransferase (C14:1) (rxn08548_c0), EC 2.3.1.15
   2 H+ + Glycerol-3-phosphate + Tetradecenoyl-ACP -> ACP + 1-tetradec-7-enoyl-sn-glycerol 3-phosphate  (cytosol)
   Genes: ECL_00298 or (ECL_04385 and ECL_02546)

54. Lysophospholipase L1 (2-acylglycerophosphotidate, n-C14:1) (periplasm) (rxn08798_c0), EC 3.1.1.5
   H2O + 1-tetradec-7-enoyl-sn-glycerol 3-phosphate -> 2 H+ + Glycerol-3-phosphate + tetradecenoate  (cytosol)
   Genes: ECL_04970

55. glycerol-3-phosphate acyltransferase (C16:1) (rxn08550_c0), EC 2.3.1.15
   2 H+ + Glycerol-3-phosphate + Hexadecenoyl-ACP -> ACP + 1-hexadec-9-enoyl-sn-glycerol 3-phosphate  (cytosol)
   Genes: ECL_00298 or (ECL_04385 and ECL_02546)

56. 1-hexadec-7-enoyl-sn-glycerol 3-phosphate O-acyltransferase (n-C16:1) (rxn08087_c0), EC 2.3.1.51
   H+ + Hexadecenoyl-ACP + 1-hexadec-9-enoyl-sn-glycerol 3-phosphate -> ACP + 1,2-dihexadec-9-enoyl-sn-glycerol 3-phosphate  (cytosol)
   Genes: ECL_04340

57. CDP-diacylglycerol synthetase (n-C16:1) (rxn08310_c0), EC 2.7.7.41
   CTP + 1,2-dihexadec-9-enoyl-sn-glycerol 3-phosphate <-> PPi + H+ + CDP-1,2-dihexadec-9-enoylglycerol  (cytosol)
   Genes: ECL_00978

58. Phosphatidylserine syntase (n-C16:1) (rxn09209_c0), EC 2.7.8.8
   L-Serine + CDP-1,2-dihexadec-9-enoylglycerol -> CMP + 2 H+ + phosphatidylserine dihexadec-9-enoyl  (cytosol)
   Genes: ECL_03921

59. Phosphatidylserine decarboxylase (n-C16:1) (rxn09201_c0), EC 4.1.1.65
   2 H+ + phosphatidylserine dihexadec-9-enoyl <-> CO2 + phosphatidylethanolamine dihexadec-9enoyl  (cytosol)
   Genes: ECL_00561

60. CDP-Diacylglycerol pyrophostatase (n-C16:1) (rxn08203_c0), EC 3.6.1.26
   H2O + CDP-1,2-dihexadec-9-enoylglycerol -> CMP + H+ + 1,2-dihexadec-9-enoyl-sn-glycerol 3-phosphate  (cytosol)
   Genes: ECL_05059

61. diacylglycerol kinase (n-C16:1) (rxn08298_c0), EC 2.7.1.107
   ATP + 1,2-Diacyl-sn-glycerol dihexadec-9-enoyl <-> ADP + 1,2-dihexadec-9-enoyl-sn-glycerol 3-phosphate  (cytosol)
   Genes: ECL_00299

62. Phosphatidylglycerol synthase (n-C16:1) (rxn09112_c0), EC 2.7.8.5
   Glycerol-3-phosphate + CDP-1,2-dihexadec-9-enoylglycerol <-> CMP + Phosphatidylglycerophosphate dihexadec-9-enoyl  (cytosol)
   Genes: ECL_01376

63. phosphatidylglycerol phosphate phosphatase (n-C16:1) (rxn09105_c0), EC 3.1.3.27
   H2O + Phosphatidylglycerophosphate dihexadec-9-enoyl -> Phosphate + H+ + Phosphatidylglycerol dihexadec-9-enoyl  (cytosol)
   Genes: ECL_01745

64. Lysophospholipase L1 (2-acylglycerophosphotidate, n-C16:1) (periplasm) (rxn08800_c0), EC 3.1.1.5
   H2O + 1-hexadec-9-enoyl-sn-glycerol 3-phosphate <-> 2 H+ + Glycerol-3-phosphate + hexadecenoate  (cytosol)
   Genes: ECL_04970

65. glycerol-3-phosphate acyltransferase (C16:0) (rxn08549_c0), EC 2.3.1.15
   2 H+ + Glycerol-3-phosphate + Palmitoyl-ACP -> ACP + 1-hexadecanoyl-sn-glycerol 3-phosphate  (cytosol)
   Genes: ECL_00298 or (ECL_04385 and ECL_02546)

66. 1-hexadecanoyl-sn-glycerol 3-phosphate O-acyltransferase (n-C16:0) (rxn08086_c0), EC 2.3.1.51
   H+ + Palmitoyl-ACP + 1-hexadecanoyl-sn-glycerol 3-phosphate -> ACP + 1,2-dihexadecanoyl-sn-glycerol 3-phosphate  (cytosol)
   Genes: ECL_04340

67. diacylglycerol kinase (n-C16:0) (rxn08297_c0), EC 2.7.1.107
   ATP + 1,2-Diacyl-sn-glycerol dihexadecanoyl <-> ADP + 1,2-dihexadecanoyl-sn-glycerol 3-phosphate  (cytosol)
   Genes: ECL_00299

68. CDP-diacylglycerol synthetase (n-C16:0) (rxn08309_c0), EC 2.7.7.41
   CTP + 1,2-dihexadecanoyl-sn-glycerol 3-phosphate <-> PPi + H+ + CDP-1,2-dihexadecanoylglycerol  (cytosol)
   Genes: ECL_00978

69. CDP-Diacylglycerol pyrophostatase (n-C16:0) (rxn08202_c0), EC 3.6.1.26
   H2O + CDP-1,2-dihexadecanoylglycerol -> CMP + H+ + 1,2-dihexadecanoyl-sn-glycerol 3-phosphate  (cytosol)
   Genes: ECL_05059

70. Phosphatidylserine syntase (n-C16:0) (rxn09208_c0), EC 2.7.8.8
   L-Serine + CDP-1,2-dihexadecanoylglycerol -> CMP + 2 H+ + phosphatidylserine dihexadecanoyl  (cytosol)
   Genes: ECL_03921

71. Phosphatidylserine decarboxylase (n-C16:0) (rxn09200_c0), EC 4.1.1.65
   2 H+ + phosphatidylserine dihexadecanoyl <-> CO2 + phosphatidylethanolamine dihexadecanoyl  (cytosol)
   Genes: ECL_00561

72. Lysophospholipase L1 (2-acylglycerophosphoglycerol, n-C16:1) (periplasm) (rxn08814_c0), EC 3.1.1.5
   H2O + 1-Acyl-sn-glycero-3-phosphoglycerol hexadec-9-enoyl <-> H+ + Glycerophosphoglycerol + hexadecenoate  (cytosol)
   Genes: ECL_04970

73. Glycerophosphodiester phosphodiesterase (Glycerophosphoglycerol) (rxn08669_c0), EC 3.1.4.46
   H2O + Glycerophosphoglycerol -> H+ + Glycerol-3-phosphate + Glycerol  (cytosol)
   Genes: (ECL_04807 and ECL_01064) or ECL_03531

74. Lysophospholipase L2 (2-acylglycerophosphoglycerol, n-C12:0) (rxn08845_c0), EC 3.1.1.5
   H2O + 2-Acyl-sn-glycero-3-phosphoglycerol dodecanoyl <-> H+ + ddca + Glycerophosphoglycerol  (cytosol)
   Genes: ECL_04970

75. Lysophospholipase L1 (2-acylglycerophosphoethanolamine, n-C12:0) (periplasm) (rxn08803_c0), EC 3.1.1.5
   H2O + 1-Acyl-sn-glycero-3-phosphoethanolamine dodecanoyl <-> H+ + Glycerophosphoethanolamine + ddca  (cytosol)
   Genes: ECL_04970

76. Lysophospholipase L2 (2-acylglycerophosphoethanolamine, n-C18:1) (rxn08844_c0), EC 3.1.1.5
   H2O + 2-Acyl-sn-glycero-3-phosphoethanolamine octadec-11-enoyl <-> H+ + Glycerophosphoethanolamine + octadecenoate  (cytosol)
   Genes: ECL_04970

77. Lysophospholipase L2 (2-acylglycerophosphoethanolamine, n-C14:0) (rxn08839_c0), EC 3.1.1.5
   H2O + 2-Acyl-sn-glycero-3-phosphoethanolamine tetradecanoyl <-> H+ + Glycerophosphoethanolamine + Myristic acid  (cytosol)
   Genes: ECL_04970

78. Lysophospholipase L2 (2-acylglycerophosphoethanolamine, n-C18:0) (rxn08843_c0), EC 3.1.1.5
   H2O + 2-Acyl-sn-glycero-3-phosphoethanolamine (n-C18:0) <-> H+ + Glycerophosphoethanolamine + ocdca  (cytosol)
   Genes: ECL_04970

79. Lysophospholipase L1 (2-acylglycerophosphoethanolamine, n-C14:0) (periplasm) (rxn08804_c0), EC 3.1.1.5
   H2O + 1-Acyl-sn-glycero-3-phosphoethanolamine tetradecanoyl <-> H+ + Glycerophosphoethanolamine + Myristic acid  (cytosol)
   Genes: ECL_04970

80. sn-Glycero-3-phosphoethanolamine glycerophosphohydrolase (rxn01073_c0), EC 3.1.4.2, 3.1.4.46
   H2O + Glycerophosphoethanolamine -> H+ + Glycerol-3-phosphate + Aminoethanol  (cytosol)
   Genes: (ECL_04807 and ECL_01064) or ECL_03531

81. Lysophospholipase L1 (2-acylglycerophosphoethanolamine, n-C16:0) (periplasm) (rxn08806_c0), EC 3.1.1.5
   H2O + 1-Acyl-sn-glycero-3-phosphoethanolamine hexadecanoyl <-> H+ + Palmitate + Glycerophosphoethanolamine  (cytosol)
   Genes: ECL_04970

82. Lysophospholipase L1 (2-acylglycerophosphoglycerol, n-C16:0) (periplasm) (rxn08813_c0), EC 3.1.1.5
   H2O + 1-Acyl-sn-glycero-3-phosphoglycerol hexadecanoyl <-> H+ + Palmitate + Glycerophosphoglycerol  (cytosol)
   Genes: ECL_04970

83. Lysophospholipase L2 (2-acylglycerophosphoglycerol, n-C16:0) (rxn08848_c0), EC 3.1.1.5
   H2O + 2-Acyl-sn-glycero-3-phosphoglycerol hexadecanoyl <-> H+ + Palmitate + Glycerophosphoglycerol  (cytosol)
   Genes: ECL_04970

84. Lysophospholipase L1 (2-acylglycerophosphoglycerol, n-C18:0) (periplasm) (rxn08815_c0), EC 3.1.1.5
   H2O + 1-Acyl-sn-glycero-3-phosphoglycerol octadecanoyl <-> H+ + ocdca + Glycerophosphoglycerol  (cytosol)
   Genes: ECL_04970

85. Lysophospholipase L2 (2-acylglycerophosphoglycerol, n-C18:0) (rxn08850_c0), EC 3.1.1.5
   H2O + 2-Acyl-sn-glycero-3-phosphoglycerol octadecanoyl <-> H+ + ocdca + Glycerophosphoglycerol  (cytosol)
   Genes: ECL_04970

86. Lysophospholipase L1 (2-acylglycerophosphoglycerol, n-C14:1) (periplasm) (rxn08812_c0), EC 3.1.1.5
   H2O + 1-Acyl-sn-glycero-3-phosphoglycerol tetradec-7-enoyl <-> H+ + Glycerophosphoglycerol + tetradecenoate  (cytosol)
   Genes: ECL_04970

87. Lysophospholipase L2 (2-acylglycerophosphoglycerol, n-C14:0) (rxn08846_c0), EC 3.1.1.5
   H2O + 2-Acyl-sn-glycero-3-phosphoglycerol tetradecanoyl <-> H+ + Glycerophosphoglycerol + Myristic acid  (cytosol)
   Genes: ECL_04970

88. Lysophospholipase L2 (2-acylglycerophosphoglycerol, n-C18:1) (rxn08851_c0), EC 3.1.1.5
   H2O + 2-Acyl-sn-glycero-3-phosphoglycerol octadec-11-enoyl <-> H+ + Glycerophosphoglycerol + octadecenoate  (cytosol)
   Genes: ECL_04970

89. Lysophospholipase L1 (2-acylglycerophosphoglycerol, n-C12:0) (periplasm) (rxn08810_c0), EC 3.1.1.5
   H2O + 1-Acyl-sn-glycero-3-phosphoglycerol dodecanoyl <-> H+ + ddca + Glycerophosphoglycerol  (cytosol)
   Genes: ECL_04970

90. Lysophospholipase L1 (2-acylglycerophosphoglycerol, n-C14:0) (periplasm) (rxn08811_c0), EC 3.1.1.5
   H2O + 1-Acyl-sn-glycero-3-phosphoglycerol tetradecanoyl <-> H+ + Glycerophosphoglycerol + Myristic acid  (cytosol)
   Genes: ECL_04970

91. Lysophospholipase L1 (2-acylglycerophosphoglycerol, n-C18:1) (periplasm) (rxn08816_c0), EC 3.1.1.5
   H2O + 1-Acyl-sn-glycero-3-phosphoglycerol octadec-11-enoyl <-> H+ + Glycerophosphoglycerol + octadecenoate  (cytosol)
   Genes: ECL_04970

92. Lysophospholipase L2 (2-acylglycerophosphoglycerol, n-C16:1) (rxn08849_c0), EC 3.1.1.5
   H2O + 2-Acyl-sn-glycero-3-phosphoglycerol hexadec-9-enoyl <-> H+ + Glycerophosphoglycerol + hexadecenoate  (cytosol)
   Genes: ECL_04970

93. Lysophospholipase L2 (2-acylglycerophosphoethanolamine, n-C16:1) (rxn08842_c0), EC 3.1.1.5
   H2O + 2-Acyl-sn-glycero-3-phosphoethanolamine hexadec-9-enoyl <-> H+ + Glycerophosphoethanolamine + hexadecenoate  (cytosol)
   Genes: ECL_04970

94. Lysophospholipase L1 (2-acylglycerophosphoethanolamine, n-C14:1) (periplasm) (rxn08805_c0), EC 3.1.1.5
   H2O + 1-Acyl-sn-glycero-3-phosphoethanolamine tetradec-7-enoyl <-> H+ + Glycerophosphoethanolamine + tetradecenoate  (cytosol)
   Genes: ECL_04970

95. 1-tetradec-7-enoyl-sn-glycerol 3-phosphate O-acyltransferase (n-C14:1) (rxn08085_c0), EC 2.3.1.51
   H+ + Tetradecenoyl-ACP + 1-tetradec-7-enoyl-sn-glycerol 3-phosphate -> ACP + 1,2-ditetradec-7-enoyl-sn-glycerol 3-phosphate  (cytosol)
   Genes: ECL_04340

96. diacylglycerol kinase (n-C14:1) (rxn08296_c0), EC 2.7.1.107
   ATP + 1,2-Diacyl-sn-glycerol ditetradec-7-enoyl <-> ADP + 1,2-ditetradec-7-enoyl-sn-glycerol 3-phosphate  (cytosol)
   Genes: ECL_00299

97. CDP-diacylglycerol synthetase (n-C14:1) (rxn08308_c0), EC 2.7.7.41
   CTP + 1,2-ditetradec-7-enoyl-sn-glycerol 3-phosphate <-> PPi + H+ + CDP-1,2-ditetradec-7-enoylglycerol  (cytosol)
   Genes: ECL_00978

98. CDP-Diacylglycerol pyrophostatase (n-C14:1) (rxn08201_c0), EC 3.6.1.26
   H2O + CDP-1,2-ditetradec-7-enoylglycerol -> CMP + H+ + 1,2-ditetradec-7-enoyl-sn-glycerol 3-phosphate  (cytosol)
   Genes: ECL_05059

99. Phosphatidylserine syntase (n-C14:1) (rxn09207_c0), EC 2.7.8.8
   L-Serine + CDP-1,2-ditetradec-7-enoylglycerol -> CMP + 2 H+ + phosphatidylserine ditetradec-7-enoyl  (cytosol)
   Genes: ECL_03921

100. Phosphatidylserine decarboxylase (n-C14:1) (rxn09199_c0), EC 4.1.1.65
   2 H+ + phosphatidylserine ditetradec-7-enoyl <-> CO2 + phosphatidylethanolamine ditetradec-7-enoyl  (cytosol)
   Genes: ECL_00561

101. 1-octadecanoyl-sn-glycerol 3-phosphate O-acyltransferase (n-C18:0) (rxn08088_c0), EC 2.3.1.51
   2 H+ + Octadecanoyl-ACP + 1-octadecanoyl-sn-glycerol 3-phosphate -> ACP + 1,2-dioctadecanoyl-sn-glycerol 3-phosphate  (cytosol)
   Genes: ECL_04340

102. CDP-diacylglycerol synthetase (n-C18:0) (rxn08311_c0), EC 2.7.7.41
   CTP + 1,2-dioctadecanoyl-sn-glycerol 3-phosphate <-> PPi + H+ + CDP-1,2-dioctadecanoylglycerol  (cytosol)
   Genes: ECL_00978

103. Phosphatidylserine syntase (n-C18:0) (rxn09210_c0), EC 2.7.8.8
   L-Serine + CDP-1,2-dioctadecanoylglycerol -> CMP + 2 H+ + phosphatidylserine dioctadecanoyl  (cytosol)
   Genes: ECL_03921

104. Phosphatidylserine decarboxylase (n-C18:0) (rxn09202_c0), EC 4.1.1.65
   2 H+ + phosphatidylserine dioctadecanoyl <-> CO2 + phosphatidylethanolamine dioctadecanoyl  (cytosol)
   Genes: ECL_00561

105. CDP-Diacylglycerol pyrophostatase (n-C18:0) (rxn08204_c0), EC 3.6.1.26
   H2O + CDP-1,2-dioctadecanoylglycerol -> CMP + H+ + 1,2-dioctadecanoyl-sn-glycerol 3-phosphate  (cytosol)
   Genes: ECL_05059

106. diacylglycerol kinase (n-C18:0) (rxn08299_c0), EC 2.7.1.107
   ATP + 1,2-Diacyl-sn-glycerol dioctadecanoyl <-> ADP + 1,2-dioctadecanoyl-sn-glycerol 3-phosphate  (cytosol)
   Genes: ECL_00299

107. sn-Glycero-3-phosphocholine glycerophosphohydrolase (rxn00758_c0), EC 3.1.4.2, 3.1.4.46
   H2O + Glycerophosphocholine -> H+ + Glycerol-3-phosphate + Choline  (cytosol)
   Genes: (ECL_04807 and ECL_01064) or ECL_03531

108. Lysophospholipase L2 (2-acylglycerophosphoglycerol, n-C14:1) (rxn08847_c0), EC 3.1.1.5
   H2O + 2-Acyl-sn-glycero-3-phosphoglycerol tetradec-7-enoyl -> H+ + Glycerophosphoglycerol + tetradecenoate  (cytosol)
   Genes: ECL_04970

109. Lysophospholipase L2 (2-acylglycerophosphoethanolamine, n-C14:1) (rxn08840_c0), EC 3.1.1.5
   H2O + 2-Acyl-sn-glycero-3-phosphoethanolamine tetradec-7-enoyl -> H+ + Glycerophosphoethanolamine + tetradecenoate  (cytosol)
   Genes: ECL_04970

110. Lysophospholipase L1 (2-acylglycerophosphoethanolamine, n-C18:0) (periplasm) (rxn08808_c0), EC 3.1.1.5
   H2O + H+ + L-2-Lysophosphatidylethanolamine -> Glycerophosphoethanolamine + ocdca  (cytosol)
   Genes: ECL_04970

111. Lysophospholipase L2 (2-acylglycerophosphotidate, n-C14:1) (rxn08819_c0), EC 3.1.1.5
   H2O + 2-tetradec-7-enoyl-sn-glycerol 3-phosphate -> 2 H+ + Glycerol-3-phosphate + tetradecenoate  (cytosol)
   Genes: ECL_04970